# De Novo Triacylglycerol Biosynthesis TG(10:0/a-13:0/13:0) (PW141255)

Organism: Mus musculus
Category: Metabolic
Propagated by homology from PW032822

## Summary
A triglyceride (TG, triacylglycerol, TAG, or triacylglyceride) is an ester derived from glycerol and three fatty acids. Triglycerides are the main constituents of body fat in humans and other animals, as well as vegetable fat. They are also present in the blood to enable the bidirectional transference of adipose fat and blood glucose from the liver, and are a major component of human skin oils. (Wikipedia) De novo biosynthesis of triglycerides is also known as the phosphatidic acid pathway, and it is mainly associated with the liver and adipose tissue. All membrane-localized enzymes are coloured dark green in the image. First, dihydroxyacetone phosphate (or glycerone phosphate) from glycolysis is used by the cytosolic enzyme glycerol-3-phosphate dehydrogenase [NAD(+)] to synthesize sn-glycerol 3-phosphate. Second, the mitochondrial outer membrane enzyme glycerol-3-phosphate acyltransferase esterifies an acyl-group to the sn-1 position of sn-glycerol 3-phosphate to form 1-acyl-sn-glycerol 3-phosphate (lysophosphatidic acid or LPA). The next three steps are localized to the endoplasmic reticulum membrane. The enzyme 1-acyl-sn-glycerol-3-phosphate acyltransferase converts LPA into phosphatidic acid (1,2-diacyl-sn-glycerol 3-phosphate) by esterifying an acyl-group to the sn-2 position of the glycerol backbone. Next, magnesium-dependent phosphatidate phosphatase catalyzes the conversion of phosphatidic acid into diacylglycerol. Last, the enzyme diacylglycerol O-acyltransferase synthesizes triacylglycerol from diacylglycerol and a fatty acyl-CoA.

## Reactions among these elements
1. Dihydroxyacetone phosphate + NADH => Glycerol 3-phosphate + NAD; catalyst: Glycerol-3-phosphate dehydrogenase [NAD(+)], cytoplasmic (Gpd1)
2. Decanoyl-CoA + Glycerol 3-phosphate => Coenzyme A + LysoPA(10:0/0:0); catalyst: Glycerol-3-phosphate acyltransferase (Gpam), glycerol-3-phosphate acyltransferase
3. LysoPA(10:0/0:0) + Anteisotridecanoyl-CoA => Coenzyme A + PA(10:0/a-13:0); catalyst: 1-Acyl-sn-glycerol-3-phosphate acyltransferase (Agpat2)
4. PA(10:0/a-13:0) + Water => DG(10:0/a-13:0/0:0) + Phosphate; catalyst: Phosphatidate phosphatase (Lpin1)
5. DG(10:0/a-13:0/0:0) + Tridecanoyl-CoA => TG(10:0/a-13:0/13:0) + Coenzyme A; catalyst: Diacylglycerol O-acyltransferase

## Proteins
Glycerol-3-phosphate dehydrogenase [NAD(+)], cytoplasmic (Gpd1, P13707); Glycerol-3-phosphate dehydrogenase [NAD(+)], cytoplasmic (Gpd1, Q5DTS5); Glycerol-3-phosphate acyltransferase; 1-acyl-sn-glycerol-3-phosphate acyltransferase

## Genes in the diagram
Gpam, Agpat1, Lpin1, Dgat1

## Metabolites
Anteisotridecanoyl-CoA; Coenzyme A; Decanoyl-CoA; DG(10:0/a-13:0/0:0); Dihydroxyacetone phosphate; Glycerol 3-phosphate; Hydrogen Ion; LysoPA(10:0/0:0); NAD; NADH; PA(10:0/a-13:0); Phosphate; TG(10:0/a-13:0/13:0); Tridecanoyl-CoA; Water